One subsystem of Path2Models BMID000000142679, a genome-scale metabolic model of Desulfomonile tiedjei (strain ATCC 49306 / DSM 6799 / DCB-1): 6 reactions and 1 gene.
The model assigns no subsystems; reactions are grouped by the KEGG pathway of their KEGG reaction, so a group may be only a fragment of its pathway. Arrows are two-way because the pipeline did not curate directions.

1. 4-carboxymethylenebut-2-en-4-olide lactonohydrolase, EC 3.1.1.45
   H2O + trans-dienelactone <-> H(+) + maleylacetate  (intracellular)
   Genes: Desti_2961

2. 4-Carboxymethylenebut-2-en-4-olide lactonohydrolase, EC 3.1.1.45
   H2O + 4-carboxylatomethylenebut-2-en-4-olide <-> H(+) + maleylacetate  (intracellular)
   Genes: Desti_2961

3. 4-carboxymethylenebut-2-en-4-olide lactonohydrolase, EC 3.1.1.45
   H2O + 2,5-dichloro-trans-dienelactone <-> H(+) + 2,5-dichloro-4-oxohex-2-enedioate(2-)  (intracellular)
   Genes: Desti_2961

4. R05511, EC 3.1.1.45
   H2O + cis-2-chloro-4-carboxylatomethylenebut-2-en-1,4-olide <-> H(+) + 2-chloromaleylacetate  (intracellular)
   Genes: Desti_2961

5. Protoanemonin lactonohydrolase, EC 3.1.1.45
   H2O + protoanemonin <-> H(+) + cis-Acetylacrylate  (intracellular)
   Genes: Desti_2961

6. 2,3,5-trichlorodienelactone lactonohydrolase, EC 3.1.1.45
   H2O + 2,3,5-Trichlorodienelactone <-> H(+) + 2,3,5-trichloromaleylacetic acid  (intracellular)
   Genes: Desti_2961

Subsystem: Chlorocyclohexane and chlorobenzene degradation